Pathway: RNA degradation - Enterobacter lignolyticus G5
KEGG pathway kle03018
Organism: Enterobacter lignolyticus G5 (Prokaryotes > Bacteria > Enterobacteria > Pluralibacter)
Derived from the reference map by orthology, which does not show that the pathway is active here.
Class: Genetic Information Processing > Folding, sorting and degradation

The correct processing, quality control and turnover of cellular RNA molecules are critical to many aspects in the expression of genetic information. In eukaryotes, two major pathways of mRNA decay exist and both pathways are initiated by poly(A) shortening of the mRNA. In the 5' to 3' pathway, this is followed by decapping which then permits the 5' to 3' exonucleolytic degradation of transcripts. In the 3' to 5' pathway, the exosome, a large multisubunit complex, plays a key role. The exosome exists in archaeal cells, too. In bacteria, endoribonuclease E, a key enzyme involved in RNA decay and processing, organizes a protein complex called degradosome. RNase E or R interacts with the phosphate-dependent exoribonuclease polynucleotide phosphorylase, DEAD-box helicases, and additional factors in the RNA-degrading complex.

[Genes]
* AO703_17090: RNA pyrophosphohydrolase [K08311; EC 3.6.1.-]
* rne (AO703_08650): ribonuclease E [K08300; EC 3.1.26.12]
* AO703_00630: ATP-dependent RNA helicase RhlB [K03732; EC 5.6.2.7]
* eno (AO703_16905): enolase [K01689; EC 4.2.1.11]
* AO703_18735: polyribonucleotide nucleotidyltransferase [K00962; EC 2.7.7.8]
* AO703_07180: ATP-dependent RNA helicase RhlE [K11927; EC 5.6.2.7]
* AO703_02055: exoribonuclease R [K12573; EC 3.1.13.1]
* AO703_18725: DEAD/DEAH box helicase [K05592; EC 5.6.2.7]
* AO703_00815: ATP-dependent DNA helicase RecQ [K03654; EC 5.6.2.4]
* rho (AO703_00640): transcription termination factor Rho [K03628]
* AO703_00150: ATP-dependent 6-phosphofructokinase [K00850; EC 2.7.1.11]
* dnaK (AO703_03375): molecular chaperone DnaK [K04043]
* groEL (AO703_01895): molecular chaperone GroEL [K04077; EC 5.6.1.7]
* hfq (AO703_02020): RNA-binding protein [K03666]
* AO703_15510: polyphosphate kinase [K00937; EC 2.7.4.1]
* AO703_10505: polyphosphate kinase [K22468; EC 2.7.4.34]
* pcnB (AO703_03985): poly(A) polymerase I [K00970; EC 2.7.7.19]
